One subsystem of 1005999.13 (emmamglass/ProbioticsAndWomensHealth), a genome-scale metabolic model of Leminorella grimontii ATCC 33999 = DSM 5078: 6 reactions and 2 genes.
The model file names no subsystems; reactions are grouped by the subsystem or pathway that their identifiers have in BiGG, VMH, KEGG or MetaCyc, so a group may be only a fragment of its pathway.
The model names genes by KEGG entries, such as rmm:ROSMUCSMR3_00907. These are probably homologs, not this organism's own genes.

- 3,4-Dehydrorhodopin + S-Adenosyl-L-methionine <=> Anhydrorhodovibrin + S-Adenosyl-homocysteine + H+ in the cytosol. S-Adenosyl-L-Methionine:Demethylspheroidene O-Methyltransferase (EC 2.1.1.-, 2.1.1.210), encoded by rmm:ROSMUCSMR3_00907.
- Hydroxyspirilloxanthin + S-Adenosyl-L-methionine <=> Spirilloxanthin + S-Adenosyl-homocysteine + H+ in the cytosol. S-Adenosyl-L-Methionine:Demethylspheroidene O-Methyltransferase (EC 2.1.1.-, 2.1.1.210), encoded by rmm:ROSMUCSMR3_00907.
- Rhodopin + S-Adenosyl-L-methionine <=> 3,4-Dihydroanhydrorhodovibrin + S-Adenosyl-homocysteine + H+ in the cytosol. S-Adenosyl-L-Methionine:Demethylspheroidene O-Methyltransferase (EC 2.1.1.210), encoded by rmm:ROSMUCSMR3_00907.
- 3',4'-Dihydrorhodovibrin + S-Adenosyl-L-methionine <=> 3,4,3',4'-Tetrahydrospirilloxanthin + S-Adenosyl-homocysteine + H+ in the cytosol. S-Adenosyl-L-Methionine:Demethylspheroidene O-Methyltransferase (EC 2.1.1.210), encoded by rmm:ROSMUCSMR3_00907.
- Demethylspheroidene + S-Adenosyl-L-methionine <=> Spheroidene + S-Adenosyl-homocysteine + H+ in the cytosol. S-Adenosyl-L-Methionine:Demethylspheroidene O-Methyltransferase (EC 2.1.1.210), encoded by rmm:ROSMUCSMR3_00907.
- Zeaxanthin + 2 UDP-glucose <=> Zeaxanthin diglucoside + 2 UDP in the cytosol. Zeaxanthin Glucosyltransferase (EC 2.4.1.276), encoded by hau:Haur_2408.

Subsystem: Carotenoid biosynthesis